Tryptophan metabolism in Streptococcus vestibularis F0396
Subsystem of AGORA2 Streptococcus vestibularis F0396, a genome-scale metabolic model of Streptococcus vestibularis F0396, version 2.01. It holds 11 reactions and 12 genes.

- 5-hydroxy-L-tryptophan + H+ → CO2 + Serotonin in the cytosol. 5-Hydroxy-L-Tryptophan Decarboxy-Lyase (EC 4.1.1.28), encoded by g.3655.peg.80.
- 5-hydroxykynurenine + H+ → 5-Hydroxykynurenamine + CO2 in the cytosol. 5-Hydroxykynurenamine Decarboxy-Lyase (EC 4.1.1.28), encoded by g.3655.peg.80.
- chorismate + L-glutamine → anthranilate + L-glutamate + H+ + Pyruvate in the cytosol. anthranilate synthase (EC 4.1.3.27), encoded by 904306.3.902_1.peg or 904306.3.903_2.peg.
- anthranilate + 5-Phospho-alpha-D-ribose 1-diphosphate → Diphosphate + N-(5-Phospho-D-ribosyl)anthranilate in the cytosol. anthranilate phosphoribosyltransferase (EC 2.4.2.18), encoded by 904306.3.904_5.peg.
- N-(5-Phospho-D-ribosyl)anthranilate ⇌ 1-(2-Carboxyphenylamino)-1-deoxy-D-ribulose 5-phosphate in the cytosol. phosphoribosylanthranilate isomerase (EC 5.3.1.24), encoded by 904306.3.906_6.peg.
- 1-(2-Carboxyphenylamino)-1-deoxy-D-ribulose 5-phosphate + H+ → C-(3-Indolyl)-glycerol 3-phosphate + CO2 + H2O in the cytosol. indole-3-glycerol-phosphate synthase (EC 4.1.1.48), encoded by 904306.3.905_9.peg.
- C-(3-Indolyl)-glycerol 3-phosphate + L-serine → Glyceraldehyde 3-phosphate + H2O + L-tryptophan in the cytosol. tryptophan synthase (indoleglycerol phosphate) (EC 4.2.1.20), encoded by 904306.3.907_11.peg or 904306.3.908_10.peg.
- H+ + L-tryptophan → CO2 + Tryptamine in the cytosol. L-Tryptophan Decarboxy-Lyase (EC 4.1.1.28), encoded by g.3655.peg.80.
- C-(3-Indolyl)-glycerol 3-phosphate → Glyceraldehyde 3-phosphate + Indole in the cytosol. tryptophan synthase (indoleglycerol phosphate) (EC 4.1.2.8, 4.2.1.20), encoded by 904306.3.peg.907 or 904306.3.peg.908.
- Indole + L-serine → H2O + L-tryptophan in the cytosol. tryptophan synthase (indole) (EC 4.2.1.122, 4.2.1.20), encoded by 904306.3.peg.907 or 904306.3.peg.908.
- chorismate + Ammonium → anthranilate + H2O + H+ + Pyruvate in the cytosol. anthranilate synthase 2 (EC 4.1.3.27), encoded by 904306.3.peg.902 or 904306.3.peg.903.

Genes: g.3655.peg.80, 904306.3.904_5.peg, 904306.3.902_1.peg, 904306.3.903_2.peg, 904306.3.peg.902, 904306.3.peg.903, 904306.3.905_9.peg, 904306.3.906_6.peg, 904306.3.907_11.peg, 904306.3.908_10.peg, 904306.3.peg.907, 904306.3.peg.908